One subsystem of Path2Models BMID000000141555, a genome-scale metabolic model of Staphylococcus aureus (strain MRSA252): 1 reaction and 6 genes.
The model assigns no subsystems; reactions are grouped by the KEGG pathway of their KEGG reaction, so a group may be only a fragment of its pathway. Arrows are two-way because the pipeline did not curate directions.

- H(+) + malonyl-CoA(5-) + ADP + phosphate <-> acetyl-CoA(4-) + ATP + bicarbonate in the intracellular. Acetyl-CoA:carbon-dioxide ligase (ADP-forming) (EC 6.4.1.2), encoded by SAR1604 or SAR1605 or SAR1685 or SAR1686 or SAR1778 or SAR1779.

Genes: SAR1604, SAR1605, SAR1685, SAR1686, SAR1778, SAR1779

Subsystem: Tetracycline biosynthesis